Model Exported from COBRA Toolbox (hongzhonglu/yeast_GEM_multi_omics_analysis): Vitamin b6 metabolism
Organism: Saccharomyces cerevisiae S288C
5 reactions and 3 genes.

- 4-(phosphonooxy)-L-threonine + H2O -> 4-hydroxy-L-threonine + phosphate in the cytoplasm. 4-hydroxy-L-threonine synthase, encoded by THR4 [YCR053W].
- NADP(+) + pyridoxine <-> H+ + NADPH + pyridoxal in the cytoplasm. Pyridoxine:NADP+ 4-oxidoreductase, encoded by YPR127W. added after new annotation (PR #142)
- ATP + pyridoxal -> ADP + H+ + pyridoxal 5'-phosphate in the cytoplasm. pyridoxal kinase, encoded by BUD17 [YNR027W].
- ATP + pyridoxamine -> ADP + H+ + pyridoxamine 5'-phosphate in the cytoplasm. pyridoxamine kinase, encoded by BUD17 [YNR027W].
- H2O + pyridoxamine 5'-phosphate -> phosphate + pyridoxamine in the cytoplasm. pyridoxamine phosphatase, no gene assigned.